D-Alanine metabolism in Campylobacter curvus (strain 525.92)
Subsystem of Path2Models BMID000000141937, a genome-scale metabolic model of Campylobacter curvus (strain 525.92). It holds 3 reactions and 6 genes.
The model assigns no subsystems; reactions are grouped by the KEGG pathway of their KEGG reaction, so a group may be only a fragment of its pathway. Arrows are two-way because the pipeline did not curate directions.

reaction | equation | compartment | EC | gene rule | PMID
D-alanine:D-alanine ligase (ADP-forming) | H(+) + D-alanyl-D-alanine + ADP + phosphate <=> 2 D-alanine zwitterion + ATP | intracellular | 6.3.2.4 | CCV52592_1152 or MetaCyc_GJ9P_995_MONOMER | -
D-Alanine:2-oxoglutarate aminotransferase | pyruvate + D-glutamate <=> D-alanine zwitterion + 2-oxoglutarate | intracellular | 2.6.1.21 | CCV52592_1852 or MetaCyc_GJ9P_1208_MONOMER | -
alanine racemase | D-alanine zwitterion <=> L-alanine zwitterion | intracellular | 5.1.1.1 | CCV52592_1338 or MetaCyc_GJ9P_1508_MONOMER | -